AGORA2 Salmonella enterica subsp enterica serovar Agona str 52 F 08: O-glycan degradation
Organism: Salmonella enterica subsp enterica serovar Agona str 52 F 08
5 reactions and 4 genes.

1. GD1b synthase (GD1BS)
   CMP-N-acetyl-beta-neuraminate(2-) + ganglioside GM1 <-> CMP + GD1b + H+  (cytosol)
   Genes: SA52_RS08535 or WP_000348074.1

2. GD2 synthase (GD2S)
   N-Acetyl-D-galactosaminyl-1,4-beta-N-acetylneuraminyl-2,3-alpha-D- galactosyl-1,4-beta-D-glucosylceramide + CMP-N-acetyl-beta-neuraminate(2-) <-> CMP + GD2 + H+  (cytosol)
   Genes: WP_000348074.1 or SA52_RS08535

3. GQ1 synthase (GQ1S)
   CMP-N-acetyl-beta-neuraminate(2-) + GT1a <-> CMP + GQ1 + H+  (cytosol)
   Genes: WP_000348074.1 or SA52_RS08535

4. GT1b synthase (GT1BS)
   CMP-N-acetyl-beta-neuraminate(2-) + N-acetylneuraminosyl-D-galactosyl-N-acetyl-D-galactosaminyl-(N-acetylneuraminosyl)-D-galactosyl-D-glucosylceramide dianion <-> CMP + GT1b + H+  (cytosol)
   Genes: SA52_RS08535 or WP_000348074.1

5. Sialidase, Cytosol (Neu2) (NEU23)
   GT1b + H2O -> N-acetylneuraminate + GD1b  (cytosol)
   Genes: SA52_RS14315 or WP_000871527.1
   MetaNetX MNXR85310

Genes: SA52_RS08535, WP_000348074.1, SA52_RS14315, WP_000871527.1